One subsystem of Rhodopirellula_europaea_6C_1 (AuReMe/HoloInteract), a genome-scale metabolic model of Rhodopirellula europaea 6C: 4 reactions and 6 genes.
The model file names no subsystems; reactions are grouped by the subsystem or pathway that their identifiers have in BiGG, VMH, KEGG or MetaCyc, so a group may be only a fragment of its pathway.

1. alpha-D-Glucose 1-phosphate 1,6-phosphomutase
   α-D-glucopyranose 1-phosphate ⇌ D-glucopyranose 6-phosphate  (cytosol)
   Genes: BSI__Clin_U_DA1__k141_189456_20

2. ATP:alpha-D-glucose-1-phosphate adenyltransferase
   H+ + α-D-glucopyranose 1-phosphate + ATP → ADP-α-D-glucose + diphosphate  (cytosol)
   Genes: (BSI__Clin_U_DA1__k141_71213_68) or (BSI__Clin_U_DA1__k141_133205_271)

3. ADP-glucose:1,4-alpha-D-glucan 4-alpha-D-glucosyltransferase
   ADP-α-D-glucose + a (1→4)-α-D-glucan → ADP + a (1→4)-α-D-glucan  (cytosol)
   Genes: BSI__Clin_U_DA1__k141_127274_42

4. (1->4)-alpha-D-glucan:(1->4)-alpha-D-glucan 6-alpha-D-[(1->4)-alpha-D-glucano]-transferase
   a (1→4)-α-D-glucan → a glycogen  (cytosol)
   Genes: (BSI__Clin_U_DA1__k141_160086_42) or (BSI__Clin_U_DA1__k141_56524_123)

Subsystem: glycogen biosynthesis I (from ADP-D-Glucose)